CLasYCPsy_M14 (cristalzucsd/Liberibacter): Lysine Metabolism
Organism: an organism or community that the file does not name
5 reactions and 5 genes.

1. 5-aminopentanoate:2-oxoglutarate aminotransferase, EC 2.6.1.48
   2-Oxoglutarate + 5-Aminopentanoate ⇌ L-Glutamate + 5-Oxopentanoate  (unknownCompartment1)
   Genes: VBICanLib130745_0345

2. L-lysine transport via ABC system (periplasm), EC 3.6.3.21
   ATP + H2O + L-Lysine → H+ + ADP + Phosphate + L-Lysine  (unknownCompartment1)
   Genes: VBICanLib130745_0889

3. Ornithine transport via ABC system (periplasm), EC 3.6.3.21
   ATP + H2O + Ornithine → H+ + ADP + Phosphate + Ornithine  (unknownCompartment1)
   Genes: VBICanLib130745_0058

4. 2 Oxoadipatelipoamde 2 oxidoreductase decarboxylating and acceptor succinylating, EC 1.2.4.2
   H+ + 2 Oxoadipate + Lipoamide → CO2 + S-Glutaryldihydrolipoamide  (unknownCompartment1)
   Genes: VBICanLib130745_1001

5. Glutaryl CoAdihydrolipoamide S succinyltransferase, EC 2.3.1.61
   CoA + S-Glutaryldihydrolipoamide → Dihydrolipoamide + Glutaryl-CoA mitochondria  (unknownCompartment1)
   Genes: VBICanLib130745_1000

Genes: VBICanLib130745_0345, VBICanLib130745_1000, VBICanLib130745_0889, VBICanLib130745_0058, VBICanLib130745_1001